A KEGG organism pathway
Organism: Streptococcus pneumoniae R6 (avirulent serotype 2) (Prokaryotes > Bacteria > Bacilli > Streptococcus)
Projected from a reference pathway through KEGG orthologs, so not all of it need apply to this organism.

[Reaction sequence 1]
1. Carbamoyl phosphate + L-Ornithine => L-Citrulline. Carbamoyl phosphate + L-Ornithine <=> Orthophosphate + L-Citrulline (R01398, EC 2.1.3.3). Catalysed by ornithine carbamoyltransferase: arcB (spr1957).
2. L-Citrulline + L-Aspartate => N-(L-Arginino)succinate. ATP + L-Citrulline + L-Aspartate <=> AMP + Diphosphate + N-(L-Arginino)succinate (R01954, EC 6.3.4.5). Catalysed by argininosuccinate synthase: argG (spr0102).
3. N-(L-Arginino)succinate => L-Arginine + Fumarate. N-(L-Arginino)succinate <=> Fumarate + L-Arginine (R01086, EC 4.3.2.1). Catalysed by argininosuccinate lyase: argH (spr0103).

[Reaction sequence 2 (genes listed for only part of it)]
1. Ammonia => L-Glutamine. ATP + L-Glutamate + Ammonia <=> ADP + Orthophosphate + L-Glutamine (R00253, EC 6.3.1.2). Catalysed by glutamine synthetase: glnA (spr0444).
2. L-Glutamine => Carbamoyl phosphate. 2 ATP + L-Glutamine + HCO3- + H2O <=> 2 ADP + Orthophosphate + L-Glutamate + Carbamoyl phosphate (R00575, EC 6.3.5.5). Catalysed by carbamoyl-phosphate synthase large subunit: carB (spr1153); carbamoyl-phosphate synthase small subunit: carA (spr1154).
3. Carbamoyl phosphate => L-Citrulline. Reaction R01398 (arcB), as in step 1 of reaction sequence 1.
4. L-Citrulline => N-(L-Arginino)succinate. Reaction R01954 (argG), as in step 2 of reaction sequence 1.
5. N-(L-Arginino)succinate => L-Arginine. Reaction R01086 (argH), as in step 3 of reaction sequence 1.
6. L-Arginine => CO2 + Ammonia. Reaction R13308. No gene is listed for this step.

[Further reactions]
- Ammonia <=> Carbamoyl phosphate. ATP + Ammonia + HCO3- <=> ADP + Carbamoyl phosphate + H2O (R00150, EC 2.7.2.2). Catalysed by carbamate kinase: arcC (spr1958).
- L-Glutamate <=> Ammonia. L-Glutamate + NADP+ + H2O <=> 2-Oxoglutarate + Ammonia + NADPH + H+ (R00248, EC 1.4.1.4). Catalysed by glutamate dehydrogenase (NADP+): gdhA (spr1181).
- L-Glutamine => Ammonia. L-Glutamine + H2O <=> L-Glutamate + Ammonia (R00256, EC 6.3.5.5). Catalysed by carbamoyl-phosphate synthase large subunit: carB; carbamoyl-phosphate synthase small subunit: carA.
- 2-Oxoglutarate => L-Glutamate. L-Alanine + 2-Oxoglutarate <=> Pyruvate + L-Glutamate (R00258, EC 2.6.1.2). Catalysed by alanine-synthesizing transaminase: aspC (spr1808).

This pathway is Arginine biosynthesis - Streptococcus pneumoniae R6 (avirulent serotype 2).
KEGG pathway spr00220
Class: Metabolism > Amino acid metabolism

[Modules complete in this genome]
- Arginine biosynthesis, ornithine => arginine (M00844)
